# Cardiolipin Biosynthesis CL(22:5(7Z,10Z,13Z,16Z,19Z)/18:1(9Z)/18:2(9Z,12Z)/18:2(9Z,12Z)) (SMP0322170)

Organism: Mus musculus
Category: Metabolite Pathway / Metabolic

## Description
Cardiolipin (CL) is an important component of the inner mitochondrial membrane where it constitutes about 20% of the total lipid composition. It is essential for the optimal function of numerous enzymes that are involved in mitochondrial energy metabolism (Wikipedia). Cardiolipin biosynthesis occurs mainly in the mitochondria, but there also exists an alternative synthesis route for CDP-diacylglycerol that takes place in the endoplasmic reticulum. This second route may supplement this pathway. All membrane-localized enzymes are coloured dark green in the image. First, dihydroxyacetone phosphate (or glycerone phosphate) from glycolysis is used by the cytosolic enzyme glycerol-3-phosphate dehydrogenase [NAD(+)] to synthesize sn-glycerol 3-phosphate. Second, the mitochondrial outer membrane enzyme glycerol-3-phosphate acyltransferase esterifies an acyl-group to the sn-1 position of sn-glycerol 3-phosphate to form 1-acyl-sn-glycerol 3-phosphate (lysophosphatidic acid or LPA). Third, the enzyme 1-acyl-sn-glycerol-3-phosphate acyltransferase converts LPA into phosphatidic acid (PA or 1,2-diacyl-sn-glycerol 3-phosphate) by esterifying an acyl-group to the sn-2 position of the glycerol backbone. PA is then transferred to the inner mitochondrial membrane to continue cardiolipin synthesis. Fourth, magnesium-dependent phosphatidate cytidylyltransferase catalyzes the conversion of PA into CDP-diacylglycerol. Fifth, CDP-diacylglycerol--glycerol-3-phosphate 3-phosphatidyltransferase synthesizes phosphatidylglycerophosphate (PGP). Sixth, phosphatidylglycerophosphatase and protein-tyrosine phosphatase dephosphorylates PGP to form phosphatidylglycerol (PG). Last, cardiolipin synthase catalyzes the synthesis of cardiolipin by transferring a phosphatidyl group from a second CDP-diacylglycerol to PG. It requires a divalent metal cation cofactor.

## Proteins
Glycerol-3-phosphate dehydrogenase [NAD(+)], cytoplasmic (Gpd1, P13707); Glycerol-3-phosphate dehydrogenase [NAD(+)], cytoplasmic (Gpd1, Q5DTS5); 1-Acyl-sn-glycerol-3-phosphate acyltransferase epsilon (Agpat5, Q9D1E8); 1-acyl-sn-glycerol-3-phosphate acyltransferase epsilon (Agpat5, Q8CGN6); Phosphatidate cytidylyltransferase 2 (Cds2, Q99L43); Phosphatidate cytidylyltransferase 2 (Cds2, Q6NSU1); CDP-diacylglycerol--glycerol-3-phosphate 3-phosphatidyltransferase, mitochondrial (Pgs1, Q8BHF7); CDP-diacylglycerol--glycerol-3-phosphate 3-phosphatidyltransferase, mitochondrial (Pgs1, Q8R4R7); Phosphatidylglycerophosphatase and protein-tyrosine phosphatase 1 (Ptpmt1, Q66GT5); Phosphatidylglycerophosphatase and protein-tyrosine phosphatase 1 (Ptpmt1, Q9D622); Glycerol-3-phosphate acyltransferase; Cardiolipin synthase

## Genes in the diagram
Gpam, Crls1

## Metabolites
CDP-DG(18:2(9Z,12Z)/18:2(9Z,12Z)); CDP-DG(22:5(7Z,10Z,13Z,16Z,19Z)/18:1(9Z)); Clupanodonoyl-CoA; Coenzyme A; Cytidine monophosphate; Cytidine triphosphate; Dihydroxyacetone phosphate; Glycerol 3-phosphate; Hydrogen Ion; LysoPA(22:5(7Z,10Z,13Z,16Z,19Z)/0:0); NAD; NADH; Oleoyl-CoA; PA(22:5(7Z,10Z,13Z,16Z,19Z)/18:1(9Z)); PG(16:0/16:0); PGP(22:5(7Z,10Z,13Z,16Z,19Z)/18:1(9Z)); Phosphate; Pyrophosphate; Water

## Reactions among these elements
1. Dihydroxyacetone phosphate + NADH => Glycerol 3-phosphate + NAD; catalysed by Glycerol-3-phosphate dehydrogenase [NAD(+)], cytoplasmic (Gpd1)
2. Clupanodonoyl-CoA + Glycerol 3-phosphate => Coenzyme A + LysoPA(22:5(7Z,10Z,13Z,16Z,19Z)/0:0); catalysed by Glycerol-3-phosphate acyltransferase (Gpam)
3. LysoPA(22:5(7Z,10Z,13Z,16Z,19Z)/0:0) + Oleoyl-CoA => PA(22:5(7Z,10Z,13Z,16Z,19Z)/18:1(9Z)) + Coenzyme A; catalysed by 1-Acyl-sn-glycerol-3-phosphate acyltransferase epsilon (Agpat5)
4. Cytidine triphosphate + PA(22:5(7Z,10Z,13Z,16Z,19Z)/18:1(9Z)) => Pyrophosphate + CDP-DG(22:5(7Z,10Z,13Z,16Z,19Z)/18:1(9Z)); catalysed by Phosphatidate cytidylyltransferase 2 (Cds2)
5. CDP-DG(22:5(7Z,10Z,13Z,16Z,19Z)/18:1(9Z)) + Glycerol 3-phosphate => PGP(22:5(7Z,10Z,13Z,16Z,19Z)/18:1(9Z)) + Cytidine monophosphate; catalysed by CDP-diacylglycerol--glycerol-3-phosphate 3-phosphatidyltransferase, mitochondrial (Pgs1)

## References
PMID 3027100, PMID 3755721, PMID 3015943, PMID 1721057, PMID 16682971, PMID 16141072